A KEGG organism pathway
Organism: Rhodococcus opacus PD630 (Prokaryotes > Bacteria > Actinomycetota > Rhodococcus) (part 2 of 4)
Derived from the reference map by orthology, which does not show that the pathway is active here.

Reaction sequence 17 (genes listed for only part of it):
3. 5-Aminopentanoate <=> 5-Oxopentanoate. 5-Aminopentanoate + 2-Oxoglutarate <=> 5-Oxopentanoate + L-Glutamate (R02274, EC 2.6.1.48). Catalysed by 4-aminobutyrate aminotransferase / (S)-3-amino-2-methylpropionate transaminase / 5-aminovalerate transaminase: Pd630_LPD02196, Pd630_LPD07486.
4. 5-Oxopentanoate <=> Glutarate. 5-Oxopentanoate + NAD+ + H2O <=> Glutarate + NADH + H+ (R02401, EC 1.2.1.20). Catalysed by succinate-semialdehyde dehydrogenase / glutarate-semialdehyde dehydrogenase: Pd630_LPD00314, Pd630_LPD00332, Pd630_LPD00995, Pd630_LPD01860, Pd630_LPD02165, Pd630_LPD02194, Pd630_LPD03724, Pd630_LPD04767, Pd630_LPD04905, Pd630_LPD06167, Pd630_LPD09203, Pd630_LPD09207, Pd630_LPD09208.
5. Glutarate + 2-Oxoglutarate <=> (S)-2-Hydroxyglutarate + Succinate. Reaction R12216. No gene is listed for this step.
6. (S)-2-Hydroxyglutarate <=> 2-Oxoglutarate. Reaction R12217. No gene is listed for this step.
7. From the product of step 4: Glutarate <=> Glutaryl-CoA. Reaction R13035. No gene is listed for this step.
8. Glutaryl-CoA <=> Crotonoyl-CoA. Glutaryl-CoA + Electron-transferring flavoprotein <=> Crotonoyl-CoA + Reduced electron-transferring flavoprotein + CO2 (R02488, EC 1.3.8.6). Catalysed by glutaryl-CoA dehydrogenase: Pd630_LPD04665, Pd630_LPD06491.
9. Crotonoyl-CoA <=> (S)-3-Hydroxybutanoyl-CoA. Reaction R03026 (Pd630_LPD00492, Pd630_LPD03118, Pd630_LPD03654, Pd630_LPD05674, Pd630_LPD17005, Pd630_LPD00606, Pd630_LPD02756), as in step 12 of reaction sequence 14.
10. (S)-3-Hydroxybutanoyl-CoA <=> Acetoacetyl-CoA. Reaction R01975 (Pd630_LPD00606, Pd630_LPD02756, Pd630_LPD04727), as in step 13 of reaction sequence 14.
11. Acetoacetyl-CoA <=> Acetyl-CoA. Reaction R00238 (Pd630_LPD00243, Pd630_LPD00605, Pd630_LPD00692, Pd630_LPD01076, Pd630_LPD01184, Pd630_LPD01189, Pd630_LPD01724, Pd630_LPD01777, Pd630_LPD01906, Pd630_LPD02292, Pd630_LPD02440, Pd630_LPD02467, Pd630_LPD02755, Pd630_LPD03584, Pd630_LPD04346, Pd630_LPD04501, Pd630_LPD04796, Pd630_LPD05455, Pd630_LPD05582, Pd630_LPD05762, Pd630_LPD06041, Pd630_LPD06744, Pd630_LPD07266, Pd630_LPD07268, Pd630_LPD07367, Pd630_LPD07706, Pd630_LPD07839, Pd630_LPD13043, Pd630_LPD16138, Pd630_LPD00340, Pd630_LPD00714, Pd630_LPD00721, Pd630_LPD01580, Pd630_LPD02129, Pd630_LPD03478, Pd630_LPD04769, Pd630_LPD06480, Pd630_LPD06935, Pd630_LPD09186), as in step 14 of reaction sequence 14.

Reaction sequence 18:
1. 5-Amino-6-(1-D-ribitylamino)uracil <=> 5-Amino-5-(4-hydroxybenzyl)-6-(D-ribitylimino)-5,6-dihydrouracil. 5-Amino-6-(1-D-ribitylamino)uracil + L-Tyrosine + S-Adenosyl-L-methionine <=> 5-Amino-5-(4-hydroxybenzyl)-6-(D-ribitylimino)-5,6-dihydrouracil + Iminoglycine + L-Methionine + 5'-Deoxyadenosine (R12161, EC 2.5.1.147). Catalysed by FO synthase: Pd630_LPD02578.
2. 5-Amino-5-(4-hydroxybenzyl)-6-(D-ribitylimino)-5,6-dihydrouracil <=> 7,8-Didemethyl-8-hydroxy-5-deazariboflavin. 5-Amino-5-(4-hydroxybenzyl)-6-(D-ribitylimino)-5,6-dihydrouracil + S-Adenosyl-L-methionine <=> 7,8-Didemethyl-8-hydroxy-5-deazariboflavin + Ammonia + L-Methionine + 5'-Deoxyadenosine (R12162, EC 4.3.1.32). Catalysed by FO synthase: Pd630_LPD02578.
3. New starting compound: (2S)-2-Phospholactate <=> (2S)-Lactyl-2-diphospho-5'-guanosine. (2S)-2-Phospholactate + GTP <=> (2S)-Lactyl-2-diphospho-5'-guanosine + Diphosphate (R09397, EC 2.7.7.68). Catalysed by 2-phospho-L-lactate/phosphoenolpyruvate guanylyltransferase: Pd630_LPD03172.
4. (2S)-Lactyl-2-diphospho-5'-guanosine + 7,8-Didemethyl-8-hydroxy-5-deazariboflavin <=> Coenzyme F420-0. 7,8-Didemethyl-8-hydroxy-5-deazariboflavin + (2S)-Lactyl-2-diphospho-5'-guanosine <=> Coenzyme F420-0 + GMP (R09398, EC 2.7.8.28). Catalysed by LPPG:FO 2-phospho-L-lactate transferase: Pd630_LPD02976.
5. Coenzyme F420-0 <=> Coenzyme F420-1. Coenzyme F420-0 + GTP + L-Glutamate <=> Coenzyme F420-1 + GDP + Orthophosphate (R09399, EC 6.3.2.31). Catalysed by dehydro coenzyme F420 reductase / coenzyme F420-0:L-glutamate ligase / coenzyme F420-1:gamma-L-glutamate ligase: Pd630_LPD02975.
6. Coenzyme F420-1 <=> Coenzyme F420. Coenzyme F420-1 + GTP + L-Glutamate <=> Coenzyme F420 + GDP + Orthophosphate (R09400, EC 6.3.2.34). Catalysed by dehydro coenzyme F420 reductase / coenzyme F420-0:L-glutamate ligase / coenzyme F420-1:gamma-L-glutamate ligase: Pd630_LPD02975.

Reaction sequence 19 (genes listed for only part of it):
1. p-Xylene <=> 4-Methylbenzyl alcohol. Reaction R05288. No gene is listed for this step.
2. 4-Methylbenzyl alcohol <=> p-Tolualdehyde. 4-Methylbenzyl alcohol + NAD+ <=> p-Tolualdehyde + NADH + H+ (R05282, EC 1.1.1.90). Catalysed by aryl-alcohol dehydrogenase: Pd630_LPD01382, Pd630_LPD06953, Pd630_LPD07543.
3. p-Tolualdehyde <=> Toluate. p-Tolualdehyde + NADP+ + H2O <=> Toluate + NADPH + H+ (R05289, EC 1.2.1.28). Catalysed by benzaldehyde dehydrogenase (NAD): Pd630_LPD06893.
4. New starting compound: o-Xylene <=> 2-Methylbenzyl alcohol. Reaction R05442. No gene is listed for this step.
5. 2-Methylbenzyl alcohol <=> 2-Methylbenzaldehyde. 2-Methylbenzyl alcohol + NAD+ <=> 2-Methylbenzaldehyde + NADH + H+ (R05348, EC 1.1.1.90). Catalysed by aryl-alcohol dehydrogenase: Pd630_LPD01382, Pd630_LPD06953, Pd630_LPD07543.
6. 2-Methylbenzaldehyde <=> o-Toluate. 2-Methylbenzaldehyde + NADP+ + H2O <=> o-Toluate + NADPH + H+ (R05663, EC 1.2.1.28). Catalysed by benzaldehyde dehydrogenase (NAD): Pd630_LPD06893.
7. New starting compound: m-Xylene <=> 3-Methylbenzyl alcohol. Reaction R05443. No gene is listed for this step.
8. 3-Methylbenzyl alcohol <=> 3-Methylbenzaldehyde. 3-Methylbenzyl alcohol + NAD+ <=> 3-Methylbenzaldehyde + NADH + H+ (R05347, EC 1.1.1.90). Catalysed by aryl-alcohol dehydrogenase: Pd630_LPD01382, Pd630_LPD06953, Pd630_LPD07543.
9. 3-Methylbenzaldehyde <=> m-Methylbenzoate. 3-Methylbenzaldehyde + NADP+ + H2O <=> m-Methylbenzoate + NADPH + H+ (R05664, EC 1.2.1.28). Catalysed by benzaldehyde dehydrogenase (NAD): Pd630_LPD06893.

Reaction sequence 20 (genes listed for only part of it):
1. Nicotinate <=> 6-Hydroxynicotinate. Reaction R09473. No gene is listed for this step.
2. 6-Hydroxynicotinate <=> 2,5-Dihydroxypyridine. Reaction R08764. No gene is listed for this step.
3. 2,5-Dihydroxypyridine <=> N-Formylmaleamic acid. 2,5-Dihydroxypyridine + Oxygen <=> N-Formylmaleamic acid (R09125, EC 1.13.11.9). Catalysed by 2,5-dihydroxypyridine 5,6-dioxygenase: Pd630_LPD07329.
4. N-Formylmaleamic acid <=> Maleamate. N-Formylmaleamic acid + H2O <=> Maleamate + Formate (R09126, EC 3.5.1.106). Catalysed by N-formylmaleamate deformylase: Pd630_LPD07335.
5. Maleamate <=> Maleic acid. Maleic acid + Ammonia <=> Maleamate + H2O (R03540, EC 3.5.1.107). Catalysed by maleamate amidohydrolase: Pd630_LPD07323.
6. Maleic acid <=> Fumarate (R01087, EC 5.2.1.1). Catalysed by maleate isomerase: Pd630_LPD01047, Pd630_LPD03771, Pd630_LPD04577.

Reaction sequence 21 (genes listed for only part of it):
1. Cyclohexane-1-carboxylate <=> Cyclohexane-1-carbonyl-CoA. Cyclohexane-1-carboxylate + CoA + ATP <=> Cyclohexane-1-carbonyl-CoA + AMP + Diphosphate (R05620, EC 6.2.1.-). Catalysed by cyclohexanecarboxylate-CoA ligase: Pd630_LPD04471.
2. Cyclohexane-1-carbonyl-CoA <=> Cyclohex-1-ene-1-carbonyl-CoA. Reaction R05619. No gene is listed for this step.
3. Cyclohex-1-ene-1-carbonyl-CoA <=> 2-Hydroxycyclohexane-1-carbonyl-CoA. Reaction R05600. No gene is listed for this step.
4. 2-Hydroxycyclohexane-1-carbonyl-CoA <=> 2-Oxocyclohexane-1-carbonyl-CoA. 2-Hydroxycyclohexane-1-carbonyl-CoA + NAD+ <=> 2-Oxocyclohexane-1-carbonyl-CoA + NADH + H+ (R05582, EC 1.1.1.-). Catalysed by 2-hydroxycyclohexanecarboxyl-CoA dehydrogenase: Pd630_LPD04498, Pd630_LPD06857, Pd630_LPD06919, Pd630_LPD06932, Pd630_LPD06961, Pd630_LPD07107, Pd630_LPD07250, Pd630_LPD07715, Pd630_LPD16149.
5. 2-Oxocyclohexane-1-carbonyl-CoA <=> Pimeloyl-CoA. 2-Oxocyclohexane-1-carbonyl-CoA + H2O <=> Pimeloyl-CoA (R05592, EC 3.1.2.-). Catalysed by 2-ketocyclohexanecarboxyl-CoA hydrolase: Pd630_LPD06914.

Reaction sequence 22 (genes listed for only part of it):
1. Nitrate <=> Nitrite. Reaction R00791 or R00794 or R00796 or R00798. No gene is listed for this step.
2. Nitrite <=> Ammonia. Ammonia + 3 NAD+ + 2 H2O <=> Nitrite + 3 NADH + 3 H+ (R00787, EC 1.7.1.15, 1.7.1.4). Catalysed by nitrite reductase (NADH) large subunit: Pd630_LPD03032; nitrite reductase (NADH) small subunit: Pd630_LPD03033; nitrite reductase [NAD(P)H] small subunit: Pd630_LPD04947; nitrite reductase [NAD(P)H] large subunit: Pd630_LPD04946. Alternatively: Ammonia + 3 NADP+ + 2 H2O <=> Nitrite + 3 NADPH + 3 H+ (R00789, EC 1.7.1.4). Catalysed by nitrite reductase [NAD(P)H] small subunit: Pd630_LPD04947; nitrite reductase [NAD(P)H] large subunit: Pd630_LPD04946.

Further reactions:
* Acetyl-CoA <=> Malonyl-CoA. ATP + Acetyl-CoA + HCO3- <=> ADP + Orthophosphate + Malonyl-CoA (R00742, EC 6.4.1.2). Catalysed by acetyl-CoA carboxylase biotin carboxyl carrier protein: Pd630_LPD03007; acetyl-CoA/propionyl-CoA/long-chain acyl-CoA carboxylase, biotin carboxylase, biotin carboxyl carrier protein: Pd630_LPD00081, Pd630_LPD02942, Pd630_LPD07106, Pd630_LPD17024; acetyl-CoA/propionyl-CoA carboxylase carboxyl transferase subunit: Pd630_LPD05303.
* 3-Hydroxypropionyl-CoA <=> Propenoyl-CoA. 3-Hydroxypropionyl-CoA <=> Propenoyl-CoA + H2O (R03045, EC 4.2.1.17). Catalysed by enoyl-CoA hydratase: Pd630_LPD00492, Pd630_LPD03118, Pd630_LPD03654, Pd630_LPD05674, Pd630_LPD17005; 3-hydroxyacyl-CoA dehydrogenase / enoyl-CoA hydratase / 3-hydroxybutyryl-CoA epimerase: Pd630_LPD00606, Pd630_LPD02756.
* Propenoyl-CoA <=> Propanoyl-CoA. Propanoyl-CoA + NADP+ <=> Propenoyl-CoA + NADPH + H+ (R00919, EC 1.3.1.-). Catalysed by acrylyl-CoA reductase (NADPH): Pd630_LPD06879.
* Propanoyl-CoA <=> (S)-Methylmalonyl-CoA. ATP + Propanoyl-CoA + HCO3- <=> ADP + Orthophosphate + (S)-Methylmalonyl-CoA (R01859, EC 6.4.1.3). Catalysed by acetyl-CoA/propionyl-CoA/long-chain acyl-CoA carboxylase, biotin carboxylase, biotin carboxyl carrier protein: Pd630_LPD00081, Pd630_LPD02942, Pd630_LPD07106, Pd630_LPD17024; acetyl-CoA/propionyl-CoA carboxylase carboxyl transferase subunit: Pd630_LPD05303; propionyl-CoA/long-chain acyl-CoA carboxylase carboxyl transferase subunit: Pd630_LPD00083, Pd630_LPD02955; acyl-CoA carboxylase epsilon subunit: Pd630_LPD02954.
* (S)-Methylmalonyl-CoA <=> (R)-Methylmalonyl-CoA. (R)-Methylmalonyl-CoA <=> (S)-Methylmalonyl-CoA (R02765, EC 5.1.99.1). Catalysed by methylmalonyl-CoA/ethylmalonyl-CoA epimerase: Pd630_LPD05583.
* (R)-Methylmalonyl-CoA <=> Succinyl-CoA (R00833, EC 5.4.99.2). Catalysed by methylmalonyl-CoA mutase: Pd630_LPD03979, Pd630_LPD03980.
* 2-Methylfumaryl-CoA <=> 3-Methylfumaryl-CoA (R09283, EC 5.4.1.3). Catalysed by 2-methylfumaryl-CoA isomerase: Pd630_LPD07035.
* 2-Hydroxymuconate <=> gamma-Oxalocrotonate (R03966, EC 5.3.2.6). Catalysed by 4-oxalocrotonate tautomerase: Pd630_LPD05113, Pd630_LPD07052.
* 2-Hydroxymuconate semialdehyde <=> 2-Hydroxy-2,4-pentadienoate. 2-Hydroxy-2,4-pentadienoate + Formate <=> 2-Hydroxymuconate semialdehyde + H2O (R02604, EC 3.7.1.9). Catalysed by 2-hydroxymuconate-semialdehyde hydrolase: Pd630_LPD12026.
* 2-Hydroxy-5-methyl-cis,cis-muconate <=> 2-Oxo-5-methyl-cis-muconate (R05389, EC 5.3.2.6). Catalysed by 4-oxalocrotonate tautomerase: Pd630_LPD05113, Pd630_LPD07052.
* 2-Hydroxy-5-methyl-cis,cis-muconic semialdehyde <=> 2-Hydroxy-cis-hex-2,4-dienoate. 2-Hydroxy-5-methyl-cis,cis-muconic semialdehyde + H2O <=> Formate + 2-Hydroxy-cis-hex-2,4-dienoate (R05865, EC 3.7.1.9). Catalysed by 2-hydroxymuconate-semialdehyde hydrolase: Pd630_LPD12026.
* (R)-3-Hydroxybutanoyl-CoA <=> Crotonoyl-CoA. (R)-3-Hydroxybutanoyl-CoA <=> Crotonoyl-CoA + H2O (R03027, EC 4.2.1.55). Catalysed by 3-hydroxybutyryl-CoA dehydratase: Pd630_LPD06943.
* (2S)-Ethylmalonyl-CoA <=> (2R)-Ethylmalonyl-CoA (R09979, EC 5.1.99.1). Catalysed by methylmalonyl-CoA/ethylmalonyl-CoA epimerase: Pd630_LPD05583.
* Oxaloacetate + Acetyl-CoA <=> Citrate. Citrate + CoA <=> Acetyl-CoA + H2O + Oxaloacetate (R00351, EC 2.3.3.1, 2.3.3.5). Catalysed by citrate synthase: Pd630_LPD01510, Pd630_LPD01514, Pd630_LPD04444, Pd630_LPD05750.
* Isocitrate <=> Oxalosuccinate. Isocitrate + NADP+ <=> Oxalosuccinate + NADPH + H+ (R01899, EC 1.1.1.42). Catalysed by isocitrate dehydrogenase: Pd630_LPD02889, Pd630_LPD04838.
* Oxalosuccinate <=> 2-Oxoglutarate. Oxalosuccinate <=> 2-Oxoglutarate + CO2 (R00268, EC 1.1.1.42). Catalysed by isocitrate dehydrogenase: Pd630_LPD02889, Pd630_LPD04838.
* 2-Oxoglutarate <=> L-Glutamate. L-Glutamate + NADP+ + H2O <=> 2-Oxoglutarate + Ammonia + NADPH + H+ (R00248, EC 1.4.1.13, 1.4.1.3, 1.4.1.4). Catalysed by glutamate dehydrogenase (NAD(P)+): Pd630_LPD03740, Pd630_LPD04418; glutamate dehydrogenase (NADP+): Pd630_LPD05525; glutamate synthase (NADPH) large chain: Pd630_LPD00054, Pd630_LPD05102, Pd630_LPD05956; glutamate synthase (NADPH) small chain: Pd630_LPD00055, Pd630_LPD05101.
* L-2-Aminoadipate 6-semialdehyde <=> L-2-Aminoadipate (R13037). Catalysed by L-aminoadipate-semialdehyde dehydrogenase: Pd630_LPD02933.
* Glycine <=> L-Serine. 5,10-Methylenetetrahydrofolate + Glycine + H2O <=> Tetrahydrofolate + L-Serine (R00945, EC 2.1.2.1). Catalysed by glycine hydroxymethyltransferase: Pd630_LPD02486, Pd630_LPD05981, Pd630_LPD07166.
* Hydroxypyruvate <=> D-Glycerate. D-Glycerate + NAD+ <=> Hydroxypyruvate + NADH + H+ (R01388, EC 1.1.1.26). Catalysed by glyoxylate reductase: Pd630_LPD01435.
* D-Glycerate <=> 2-Phospho-D-glycerate. D-Glycerate + ATP <=> 2-Phospho-D-glycerate + ADP (R08572, EC 2.7.1.165). Catalysed by glycerate 2-kinase: Pd630_LPD01313, Pd630_LPD01434, Pd630_LPD01919, Pd630_LPD03633, Pd630_LPD05238, Pd630_LPD06613, Pd630_LPD06800, Pd630_LPD07678, Pd630_LPD07833.
* 2-Phospho-D-glycerate <=> Phosphoenolpyruvate. 2-Phospho-D-glycerate <=> Phosphoenolpyruvate + H2O (R00658, EC 4.2.1.11). Catalysed by enolase 1/2/3: Pd630_LPD02394, Pd630_LPD13121.
* 5,10-Methylenetetrahydromethanopterin <=> 5-Methyl-5,6,7,8-tetrahydromethanopterin. 5,10-Methylenetetrahydromethanopterin + Reduced coenzyme F420 <=> 5-Methyl-5,6,7,8-tetrahydromethanopterin + Coenzyme F420 (R04464, EC 1.5.98.2). Catalysed by 5,10-methylenetetrahydromethanopterin reductase: Pd630_LPD12069.
* Acetate <=> Acetyl-CoA. ATP + Acetate + CoA <=> AMP + Diphosphate + Acetyl-CoA (R00235, EC 6.2.1.1). Catalysed by acetyl-CoA synthetase: Pd630_LPD00778, Pd630_LPD03255, Pd630_LPD05758, Pd630_LPD06940, Pd630_LPD07439.
* 10-Formyltetrahydrofolate <=> 5,10-Methenyltetrahydrofolate. 5,10-Methenyltetrahydrofolate + H2O <=> 10-Formyltetrahydrofolate + H+ (R01655, EC 3.5.4.9). Catalysed by methylenetetrahydrofolate dehydrogenase (NADP+) / methenyltetrahydrofolate cyclohydrolase: Pd630_LPD02885, Pd630_LPD05978.
* 5,10-Methenyltetrahydrofolate <=> 5,10-Methylenetetrahydrofolate. 5,10-Methylenetetrahydrofolate + NADP+ <=> 5,10-Methenyltetrahydrofolate + NADPH (R01220, EC 1.5.1.5). Catalysed by methylenetetrahydrofolate dehydrogenase (NADP+) / methenyltetrahydrofolate cyclohydrolase: Pd630_LPD02885, Pd630_LPD05978.
* 5,10-Methylenetetrahydrofolate <=> 5-Methyltetrahydrofolate. 5-Methyltetrahydrofolate + NAD+ <=> 5,10-Methylenetetrahydrofolate + NADH + H+ (R07168, EC 1.5.1.54). Catalysed by methylenetetrahydrofolate reductase (NADH): Pd630_LPD05201.
* 5-Aminopentanal <=> 5-Aminopentanoate. 5-Aminopentanal + NAD+ + H2O <=> 5-Aminopentanoate + NADH + H+ (R12215, EC 1.2.1.19). Catalysed by aminobutyraldehyde dehydrogenase: Pd630_LPD07130.
* (2R)-O-Phospho-3-sulfolactate <=> (2R)-3-Sulfolactate. (2R)-O-Phospho-3-sulfolactate + H2O <=> (2R)-3-Sulfolactate + Orthophosphate (R05789, EC 3.1.3.71). Catalysed by 2-phosphosulfolactate phosphatase: Pd630_LPD03324.
* (2R)-3-Sulfolactate <=> 3-Sulfopyruvate. (2R)-3-Sulfolactate + NAD+ <=> 3-Sulfopyruvate + NADH + H+ (R07136, EC 1.1.1.37). Catalysed by malate dehydrogenase: Pd630_LPD02895.
* D-Galactonate <=> 2-Dehydro-3-deoxy-D-galactonate. D-Galactonate <=> 2-Dehydro-3-deoxy-D-galactonate + H2O (R03033, EC 4.2.1.6). Catalysed by galactonate dehydratase: Pd630_LPD05578.
* 2-Dehydro-3-deoxy-D-gluconate <=> 2-Dehydro-3-deoxy-6-phospho-D-gluconate. ATP + 2-Dehydro-3-deoxy-D-gluconate <=> ADP + 2-Dehydro-3-deoxy-6-phospho-D-gluconate (R01541, EC 2.7.1.45). Catalysed by 2-dehydro-3-deoxygluconokinase: Pd630_LPD06688, Pd630_LPD06881.
* 3-Oxopropanoate <=> Acetyl-CoA. 3-Oxopropanoate + CoA + NAD+ <=> Acetyl-CoA + CO2 + NADH + H+ (R00705, EC 1.2.1.18, 1.2.1.27). Catalysed by malonate-semialdehyde dehydrogenase (acetylating) / methylmalonate-semialdehyde dehydrogenase: Pd630_LPD01834, Pd630_LPD05678.
* 3-Oxopropanoate <=> Acetyl-CoA. 3-Oxopropanoate + CoA + NADP+ <=> Acetyl-CoA + CO2 + NADPH + H+ (R00706, EC 1.2.1.18). Catalysed by malonate-semialdehyde dehydrogenase (acetylating) / methylmalonate-semialdehyde dehydrogenase: Pd630_LPD01834, Pd630_LPD05678.
* 3-(Methylthio)propanoate <=> 3-(Methylthio)propanoyl-CoA. ATP + 3-(Methylthio)propanoate + CoA <=> AMP + Diphosphate + 3-(Methylthio)propanoyl-CoA (R10820, EC 6.2.1.44). Catalysed by 3-(methylthio)propionyl---CoA ligase: Pd630_LPD04802.
* Acetaldehyde <=> Acetate. Acetaldehyde + NAD+ + H2O <=> Acetate + NADH + H+ (R00710, EC 1.2.1.3). Catalysed by aldehyde dehydrogenase (NAD+): Pd630_LPD00681, Pd630_LPD01165, Pd630_LPD01705, Pd630_LPD03660, Pd630_LPD04390, Pd630_LPD04419, Pd630_LPD04468, Pd630_LPD04850, Pd630_LPD05931, Pd630_LPD06954, Pd630_LPD06992, Pd630_LPD07237, Pd630_LPD07261, Pd630_LPD07286, Pd630_LPD07385, Pd630_LPD07408, Pd630_LPD07413, Pd630_LPD07429, Pd630_LPD17033.
* Acetate <=> Acetyl-CoA. ATP + Acetate + CoA <=> ADP + Acetyl-CoA + Orthophosphate (R00229, EC 6.2.1.13). Catalysed by acetate---CoA ligase (ADP-forming): Pd630_LPD04713, Pd630_LPD04855.
* Acetaldehyde <=> Acetate. Acetaldehyde + NADP+ + H2O <=> Acetate + NADPH + H+ (R00711, EC 1.2.1.5, 1.2.1.-). Catalysed by aldehyde dehydrogenase (NAD(P)+): Pd630_LPD05887; aldehyde dehydrogenase: Pd630_LPD02722.
* Glycolate <=> Glyoxylate. Glycolate + Oxygen <=> Glyoxylate + Hydrogen peroxide (R00475, EC 1.1.3.15). Catalysed by glycolate dehydrogenase FAD-linked subunit: Pd630_LPD04350, Pd630_LPD04559, Pd630_LPD05729, Pd630_LPD07702.
* Glycolate <=> Glyoxylate. Glycolate + Acceptor <=> Glyoxylate + Reduced acceptor (R00476, EC 1.1.99.14). Catalysed by glycolate dehydrogenase FAD-linked subunit: Pd630_LPD04350, Pd630_LPD04559, Pd630_LPD05729, Pd630_LPD07702.
* Glycolate <=> Glyoxylate. Glycolate + NAD+ <=> Glyoxylate + NADH + H+ (R00717, EC 1.1.1.26). Catalysed by glyoxylate reductase: Pd630_LPD01435.
* Succinate + 2-Hydroxy-2,4-pentadienoate <=> 2-Hydroxy-6-oxonona-2,4-diene-1,9-dioate. 2-Hydroxy-2,4-pentadienoate + Succinate <=> 2-Hydroxy-6-oxonona-2,4-diene-1,9-dioate + H2O (R02603, EC 3.7.1.14). Catalysed by 2-hydroxy-6-oxonona-2,4-dienedioate hydrolase: Pd630_LPD12040, Pd630_LPD12045.
* Fumarate + Acetoacetate <=> 4-Fumarylacetoacetate. Acetoacetate + Fumarate <=> 4-Fumarylacetoacetate + H2O (R01364, EC 3.7.1.2). Catalysed by fumarylacetoacetase: Pd630_LPD06496.
* (S)-Malate <=> Glyoxylate. (S)-Malate + CoA <=> Acetyl-CoA + H2O + Glyoxylate (R00472, EC 2.3.3.9). Catalysed by malate synthase: Pd630_LPD04984, Pd630_LPD06792.
* Pyruvate <=> Phosphoenolpyruvate. ATP + Pyruvate <=> ADP + Phosphoenolpyruvate (R00200, EC 2.7.1.40). Catalysed by pyruvate kinase: Pd630_LPD01312, Pd630_LPD01918, Pd630_LPD03630, Pd630_LPD05099, Pd630_LPD06793.
* Phosphoenolpyruvate <=> Enolpyruvoyl-2-diphospho-5'-guanosine. Phosphoenolpyruvate + GTP <=> Enolpyruvoyl-2-diphospho-5'-guanosine + Diphosphate (R12646, EC 2.7.7.105). Catalysed by 2-phospho-L-lactate/phosphoenolpyruvate guanylyltransferase: Pd630_LPD03172.
* Enolpyruvoyl-2-diphospho-5'-guanosine + 7,8-Didemethyl-8-hydroxy-5-deazariboflavin <=> Dehydro coenzyme F420-0. Enolpyruvoyl-2-diphospho-5'-guanosine + 7,8-Didemethyl-8-hydroxy-5-deazariboflavin <=> GMP + Dehydro coenzyme F420-0 (R12648, EC 2.7.8.28). Catalysed by LPPG:FO 2-phospho-L-lactate transferase: Pd630_LPD02976.
* Dehydro coenzyme F420-0 <=> Coenzyme F420-0. Coenzyme F420-0 + FMN <=> Dehydro coenzyme F420-0 + Reduced FMN (R12720, EC 1.3.8.17). Catalysed by dehydro coenzyme F420 reductase / coenzyme F420-0:L-glutamate ligase / coenzyme F420-1:gamma-L-glutamate ligase: Pd630_LPD02975.
* Pyruvate <=> Acetyl-CoA. Pyruvate + CoA + NAD+ <=> Acetyl-CoA + CO2 + NADH + H+ (R00209, EC 1.2.1.104). Catalysed by pyruvate dehydrogenase E1 component: Pd630_LPD05298, Pd630_LPD06794, Pd630_LPD07564; dihydrolipoyl dehydrogenase: Pd630_LPD01804, Pd630_LPD06320, Pd630_LPD07161, Pd630_LPD07578, Pd630_LPD07696, Pd630_LPD16176; pyruvate dehydrogenase E2 component (dihydrolipoyllysine-residue acetyltransferase): Pd630_LPD01805, Pd630_LPD05248.
* Pyruvate + Succinate semialdehyde <=> 2,4-Dihydroxyhept-2-enedioate. Succinate semialdehyde + Pyruvate <=> 2,4-Dihydroxyhept-2-enedioate (R01647, EC 4.1.2.52). Catalysed by 4-hydroxy-2-oxoheptanedioate aldolase: Pd630_LPD00209, Pd630_LPD01101, Pd630_LPD01850, Pd630_LPD01896, Pd630_LPD06277.
* Succinate semialdehyde <=> Succinate. Succinate semialdehyde + NAD+ + H2O <=> Succinate + NADH + H+ (R00713, EC 1.2.1.16). Catalysed by succinate-semialdehyde dehydrogenase / glutarate-semialdehyde dehydrogenase: Pd630_LPD00314, Pd630_LPD00332, Pd630_LPD00995, Pd630_LPD01860, Pd630_LPD02165, Pd630_LPD02194, Pd630_LPD03724, Pd630_LPD04767, Pd630_LPD04905, Pd630_LPD06167, Pd630_LPD09203, Pd630_LPD09207, Pd630_LPD09208.
* Succinate semialdehyde <=> Succinate. Succinate semialdehyde + NADP+ + H2O <=> Succinate + NADPH + H+ (R00714, EC 1.2.1.16, 1.2.1.79). Catalysed by succinate-semialdehyde dehydrogenase / glutarate-semialdehyde dehydrogenase: Pd630_LPD00314, Pd630_LPD00332, Pd630_LPD00995, Pd630_LPD01860, Pd630_LPD02165, Pd630_LPD02194, Pd630_LPD03724, Pd630_LPD04767, Pd630_LPD04905, Pd630_LPD06167, Pd630_LPD09203, Pd630_LPD09207, Pd630_LPD09208.
* (S)-3-Hydroxybutanoyl-CoA <=> Acetoacetyl-CoA. (S)-3-Hydroxybutanoyl-CoA + NADP+ <=> Acetoacetyl-CoA + NADPH + H+ (R01976, EC 1.1.1.157). Catalysed by 3-hydroxybutyryl-CoA dehydrogenase: Pd630_LPD01617, Pd630_LPD01928, Pd630_LPD03673, Pd630_LPD04482, Pd630_LPD06300, Pd630_LPD06390, Pd630_LPD07023, Pd630_LPD15003.
* 4-Methylcatechol <=> 3-Methyl-cis,cis-hexadienedioate. 4-Methylcatechol + Oxygen <=> 3-Methyl-cis,cis-hexadienedioate (R05299, EC 1.13.11.1). Catalysed by catechol 1,2-dioxygenase: Pd630_LPD06568, Pd630_LPD06742.
* 3-Methyl-cis,cis-hexadienedioate <=> 3-Methylmuconolactone (R09229, EC 5.5.1.1). Catalysed by muconate cycloisomerase: Pd630_LPD06567.
* Oxaloacetate <=> Phosphoenolpyruvate. GTP + Oxaloacetate <=> GDP + Phosphoenolpyruvate + CO2 (R00431, EC 4.1.1.32). Catalysed by phosphoenolpyruvate carboxykinase (GTP): Pd630_LPD01702.
* Oxaloacetate <=> Phosphoenolpyruvate. ITP + Oxaloacetate <=> IDP + Phosphoenolpyruvate + CO2 (R00726, EC 4.1.1.32). Catalysed by phosphoenolpyruvate carboxykinase (GTP): Pd630_LPD01702.
* Adipate semialdehyde <=> Adipate. Adipate semialdehyde + NADP+ + H2O <=> Adipate + NADPH + H+ (R05099, EC 1.2.1.4). Catalysed by NADP-dependent aldehyde dehydrogenase: Pd630_LPD01864, Pd630_LPD07647.
* Adipyl-CoA <=> 5-Carboxy-2-pentenoyl-CoA. Adipyl-CoA + FAD <=> 5-Carboxy-2-pentenoyl-CoA + FADH2 (R06943, EC 1.3.99.-). Catalysed by acyl-CoA dehydrogenase: Pd630_LPD04635, Pd630_LPD07269, Pd630_LPD07718.
* L-Glutamate <=> L-Glutamine. 2 L-Glutamate + NADP+ <=> L-Glutamine + 2-Oxoglutarate + NADPH + H+ (R00114, EC 1.4.1.13). Catalysed by glutamate synthase (NADPH) large chain: Pd630_LPD00054, Pd630_LPD05102, Pd630_LPD05956; glutamate synthase (NADPH) small chain: Pd630_LPD00055, Pd630_LPD05101.
* L-Glutamate <=> 2-Oxoglutarate. L-Glutamate + NAD+ + H2O <=> 2-Oxoglutarate + Ammonia + NADH + H+ (R00243, EC 1.4.1.2, 1.4.1.3). Catalysed by glutamate dehydrogenase (NAD(P)+): Pd630_LPD03740, Pd630_LPD04418; glutamate dehydrogenase: Pd630_LPD00914, Pd630_LPD01144, Pd630_LPD05512, Pd630_LPD07484, Pd630_LPD07852.
* 2-Oxoglutarate <=> Succinyl-CoA. 2-Oxoglutarate + CoA + NAD+ <=> Succinyl-CoA + CO2 + NADH + H+ (R08549, EC 1.2.1.105). Catalysed by dihydrolipoyl dehydrogenase: Pd630_LPD01804, Pd630_LPD06320, Pd630_LPD07161, Pd630_LPD07578, Pd630_LPD07696, Pd630_LPD16176; multifunctional 2-oxoglutarate metabolism enzyme: Pd630_LPD02650.
* L-Glutamate <=> 4-Aminobutanoate. L-Glutamate <=> 4-Aminobutanoate + CO2 (R00261, EC 4.1.1.15). Catalysed by glutamate decarboxylase: Pd630_LPD02655.
* 4-Aminobutanoate <=> Succinate semialdehyde. 4-Aminobutanoate + 2-Oxoglutarate <=> Succinate semialdehyde + L-Glutamate (R01648, EC 2.6.1.19). Catalysed by 4-aminobutyrate aminotransferase: Pd630_LPD00996; 4-aminobutyrate aminotransferase / (S)-3-amino-2-methylpropionate transaminase / 5-aminovalerate transaminase: Pd630_LPD02196, Pd630_LPD07486.
* L-Glutamate <=> L-Glutamyl-tRNA(Glu). tRNA(Glu) + L-Glutamate + ATP <=> L-Glutamyl-tRNA(Glu) + Diphosphate + AMP (R05578, EC 6.1.1.17). Catalysed by glutamyl-tRNA synthetase: Pd630_LPD00578, Pd630_LPD03161.
* L-Glutamyl-tRNA(Glu) <=> (S)-4-Amino-5-oxopentanoate. L-Glutamyl-tRNA(Glu) + NADPH + H+ <=> (S)-4-Amino-5-oxopentanoate + tRNA(Glu) + NADP+ (R04109, EC 1.2.1.70). Catalysed by glutamyl-tRNA reductase: Pd630_LPD06229, Pd630_LPD06230.
* (S)-4-Amino-5-oxopentanoate <=> 5-Aminolevulinate. 5-Aminolevulinate <=> (S)-4-Amino-5-oxopentanoate (R02272, EC 5.4.3.8). Catalysed by glutamate-1-semialdehyde 2,1-aminomutase: Pd630_LPD02345, Pd630_LPD06212.
* 5-Aminolevulinate <=> Porphobilinogen. 2 5-Aminolevulinate <=> Porphobilinogen + 2 H2O (R00036, EC 4.2.1.24). Catalysed by porphobilinogen synthase: Pd630_LPD06226.
* Porphobilinogen <=> Hydroxymethylbilane. 4 Porphobilinogen + H2O <=> Hydroxymethylbilane + 4 Ammonia (R00084, EC 2.5.1.61). Catalysed by hydroxymethylbilane synthase: Pd630_LPD06228.
* Hydroxymethylbilane <=> Uroporphyrinogen III. Hydroxymethylbilane <=> Uroporphyrinogen III + H2O (R03165, EC 4.2.1.75). Catalysed by uroporphyrinogen-III synthase: Pd630_LPD02572, Pd630_LPD03034; uroporphyrinogen III methyltransferase / synthase: Pd630_LPD06227.
* Uroporphyrinogen III <=> Precorrin 2. 2 S-Adenosyl-L-methionine + Uroporphyrinogen III <=> 2 S-Adenosyl-L-homocysteine + Precorrin 2 (R03194, EC 2.1.1.107). Catalysed by uroporphyrin-III C-methyltransferase / precorrin-2 dehydrogenase / sirohydrochlorin ferrochelatase: Pd630_LPD03278; uroporphyrinogen III methyltransferase / synthase: Pd630_LPD06227.
* Precorrin 2 <=> Sirohydrochlorin. Precorrin 2 + NAD+ <=> Sirohydrochlorin + NADH + H+ (R03947, EC 1.3.1.76). Catalysed by uroporphyrin-III C-methyltransferase / precorrin-2 dehydrogenase / sirohydrochlorin ferrochelatase: Pd630_LPD03278.
* Isocitrate <=> Glyoxylate. Isocitrate <=> Succinate + Glyoxylate (R00479, EC 4.1.3.1). Catalysed by isocitrate/methylisocitrate lyase: Pd630_LPD06301.
* 3-Phospho-D-glycerate <=> 3-Phosphonooxypyruvate. 3-Phospho-D-glycerate + NAD+ <=> 3-Phosphonooxypyruvate + NADH + H+ (R01513, EC 1.1.1.95). Catalysed by D-3-phosphoglycerate dehydrogenase / 2-oxoglutarate reductase: Pd630_LPD01848, Pd630_LPD01859, Pd630_LPD03157, Pd630_LPD13120.
* D-Fructose 6-phosphate <=> D-Erythrose 4-phosphate. D-Fructose 6-phosphate + Orthophosphate <=> Acetyl phosphate + D-Erythrose 4-phosphate + H2O (R00761, EC 4.1.2.22). Catalysed by xylulose-5-phosphate/fructose-6-phosphate phosphoketolase: Pd630_LPD05623.
* D-Fructose 6-phosphate <=> D-Fructose 1,6-bisphosphate. Diphosphate + D-Fructose 6-phosphate <=> Orthophosphate + D-Fructose 1,6-bisphosphate (R00764, EC 2.7.1.90). Catalysed by ATP-dependent phosphofructokinase / diphosphate-dependent phosphofructokinase: Pd630_LPD03144.
* D-Ribose 5-phosphate <=> 5-Phospho-alpha-D-ribose 1-diphosphate. ATP + D-Ribose 5-phosphate <=> AMP + 5-Phospho-alpha-D-ribose 1-diphosphate (R01049, EC 2.7.6.1). Catalysed by ribose-phosphate pyrophosphokinase: Pd630_LPD02340.
* L-Lysine <=> N6-Hydroxy-L-lysine. L-Lysine + Oxygen + NADPH + H+ <=> N6-Hydroxy-L-lysine + NADP+ + H2O (R00448, EC 1.14.13.59). Catalysed by lysine N6-hydroxylase: Pd630_LPD03701.
* Hydrogen sulfide + O-Acetyl-L-serine <=> Acetate + L-Cysteine. O-Acetyl-L-serine + Hydrogen sulfide <=> L-Cysteine + Acetate (R00897, EC 2.5.1.47). Catalysed by cysteine synthase: Pd630_LPD06202.
* L-Serine <=> 5,10-Methylenetetrahydromethanopterin. L-Serine + 5,6,7,8-Tetrahydromethanopterin <=> 5,10-Methylenetetrahydromethanopterin + Glycine + H2O (R09099, EC 2.1.2.1). Catalysed by glycine hydroxymethyltransferase: Pd630_LPD02486, Pd630_LPD05981, Pd630_LPD07166.
* 2-Phospho-D-glycerate <=> 3-Phospho-D-glycerate (R01518, EC 5.4.2.11). Catalysed by 2,3-bisphosphoglycerate-dependent phosphoglycerate mutase: Pd630_LPD06247, Pd630_LPD07389.
* alpha-D-Glucose 6-phosphate <=> beta-D-Fructose 6-phosphate (R02740, EC 5.3.1.9). Catalysed by glucose-6-phosphate isomerase: Pd630_LPD02164.
* Toluate <=> cis-1,2-Dihydroxy-4-methylcyclohexa-3,5-diene-1-carboxylate. Toluate + Oxygen + NADPH + H+ <=> cis-1,2-Dihydroxy-4-methylcyclohexa-3,5-diene-1-carboxylate + NADP+ (R05291, EC 1.14.12.-). Catalysed by benzoate/toluate 1,2-dioxygenase subunit alpha: Pd630_LPD06580; benzoate/toluate 1,2-dioxygenase subunit beta: Pd630_LPD06581; benzoate/toluate 1,2-dioxygenase reductase component: Pd630_LPD06582.
* cis-1,2-Dihydroxy-4-methylcyclohexa-3,5-diene-1-carboxylate <=> 4-Methylcatechol. cis-1,2-Dihydroxy-4-methylcyclohexa-3,5-diene-1-carboxylate + NADP+ <=> 4-Methylcatechol + CO2 + NADPH + H+ (R05293, EC 1.3.1.67). Catalysed by dihydroxycyclohexadiene carboxylate dehydrogenase: Pd630_LPD06583.
* Homogentisate <=> 4-Maleylacetoacetate. Homogentisate + Oxygen <=> 4-Maleylacetoacetate (R02519, EC 1.13.11.5). Catalysed by homogentisate 1,2-dioxygenase: Pd630_LPD06498, Pd630_LPD12068.
* Benzene-1,2,4-triol <=> 2-Maleylacetate. Benzene-1,2,4-triol + Oxygen <=> 2-Maleylacetate (R03891, EC 1.13.11.37). Catalysed by hydroxyquinol 1,2-dioxygenase: Pd630_LPD13005.

Name of this pathway: Microbial metabolism in diverse environments - Rhodococcus opacus PD630
KEGG pathway roa01120
